Gut microbiome atlas model msp_0079: Drug metabolism - other enzymes
Organism: [Clostridium] sp. CAG:7 (metagenomic species pangenome msp_0079)
10 reactions.
The model file names no subsystems; reactions are grouped by the subsystem or pathway that their identifiers have in BiGG, VMH, KEGG or MetaCyc, so a group may be only a fragment of its pathway.

1. 5'-deoxy-5-fluorocytidine aminohydrolase (rxn11749), EC 3.5.4.5
   NH3 + Doxifluridine → H2O + H+ + 5'-Deoxy-5-fluorocytidine  (cytosol)

2. 5,6-dihydro-5-fluorouracil amidohydrolase (rxn11755), EC 3.5.2.2
   H2O + 5-Fluorodihydrouracil → H+ + 2-Fluoro-3-ureidopropionic acid  (cytosol)

3. 5-fluorouridine:phosphate alpha-D-ribosyltransferase (rxn11757), EC 2.4.2.3
   Ribose 1-phosphate + 5-FU ⇌ Phosphate + H+ + 5-Fluorouridine  (cytosol)

4. ATP:5-fluorouridine 5'-phosphotransferase (rxn11760), EC 2.7.1.48
   ATP + 5-Fluorouridine ⇌ ADP + 5-Fluorouridine monophosphate  (cytosol)

5. 5-fluorouridine monophosphate:diphosphate (rxn11759), EC 2.4.2.10
   PRPP + 5-FU → PPi + 5-Fluorouridine monophosphate  (cytosol)

6. 6-thioinosine 5'-monophosphate:diphosphate (rxn11765), EC 2.4.2.8
   PRPP + Mercaptopurine ⇌ PPi + 6-Thioinosine 5'-monophosphate  (cytosol)

7. 6-thioinosine 5'-monophosphate:NAD+ oxidoreductase (rxn11768), EC 1.1.1.205
   H2O + NAD + 6-Thioinosine 5'-monophosphate ⇌ NADH + H+ + 6-Thioxanthine 5'-monophosphate  (cytosol)

8. 6-methylthiopurine 5'-monophosphate ribonucleotide:diphosphate (rxn11766), EC 2.4.2.8
   PRPP + 6-Methylmercaptopurine → PPi + 6-Methylthioinosine-5'-monophosphate  (cytosol)

9. 6-thioguanosine monophosphate:diphosphate (rxn11773), EC 2.4.2.8
   PRPP + Thioguanine ⇌ PPi + 6-Thioguanosine monophosphate  (cytosol)

10. 6-thioxanthine 5'-monophosphate:L-glutamine amido-ligase (rxn11772), EC 6.3.5.2
   PPi + AMP + L-Glutamate + H+ + 6-Thioguanosine monophosphate → H2O + ATP + L-Glutamine + 6-Thioxanthine 5'-monophosphate  (cytosol)